Pseudomonas_aeruginosa_PA7_SEED_model (liaochen1988/Source_code_for_Pseudomonas_Metabolomics_Paper): Taurine and hypotaurine metabolism
Organism: Pseudomonas paraeruginosa PA7
5 reactions and 5 genes.
The model file names no subsystems; reactions are grouped by the subsystem or pathway that their identifiers have in BiGG, VMH, KEGG or MetaCyc, so a group may be only a fragment of its pathway.

1. ATP:acetate phosphotransferase, EC 2.7.2.1, 2.7.2.15
   ATP + Acetate ⇌ ADP + Acetylphosphate  (cytosol_0)
   Genes: fig|287.6657.peg.4622

2. acetyl CoA phosphate acetyltransferase, EC 2.3.1.8
   Phosphate + Acetyl-CoA ⇌ CoA + Acetylphosphate  (cytosol_0)
   Genes: fig|287.6657.peg.4623

3. acetyl phosphate sulfite S acetyltransferase acyl phosphate hydrolysing 2 oxoethyl forming, EC 2.3.3.15
   Phosphate + Sulfoacetaldehyde ⇌ Sulfite + Acetylphosphate  (cytosol_0)
   Genes: fig|287.6657.peg.4661

4. L-arginine:taurine amidinotransferase, EC 2.1.4.1
   L-Arginine + Taurine ⇌ Ornithine + Taurocyamine  (cytosol_0)
   Genes: fig|287.6657.peg.2318

5. Taurine, 2-oxoglutarate:O2 oxidoreductase (sulfite-forming), EC 1.14.11.17
   O2 + 2-Oxoglutarate + Taurine → CO2 + Succinate + Sulfite + Aminoacetaldehyde  (cytosol_0)
   Genes: fig|287.6657.peg.1152

Genes: fig|287.6657.peg.4622, fig|287.6657.peg.2318, fig|287.6657.peg.4623, fig|287.6657.peg.4661, fig|287.6657.peg.1152